One subsystem of Lactobacillus salivarius strain KLA001 (Tjmoutinho/Lactobacillus), a genome-scale metabolic model of Ligilactobacillus salivarius: 95 reactions and 67 genes.
The model file names no subsystems; reactions are grouped by the subsystem or pathway that their identifiers have in BiGG, VMH, KEGG or MetaCyc, so a group may be only a fragment of its pathway.

- 2 H+ [cytosol] + H2 [cytosol] + Ubiquinone-8 [cytosol] -> 2 H+ [extracellular] + Ubiquinol-8 [cytosol]. hydrogenase (ubiquinone-8: 2 protons) (EC 1.18.99.1), encoded by 1624__SBML_DOTfSBML_DOT__peg_._1610.
- H2O [cytosol] + ATP [cytosol] + L-methionine R-oxide [extracellular] -> ADP [cytosol] + Phosphate [cytosol] + H+ [cytosol] + L-methionine R-oxide [cytosol]. L-methionine R-oxide transport via ABC system, encoded by (1624__SBML_DOTfSBML_DOT__peg_._538 or 1624__SBML_DOTfSBML_DOT__peg_._550) and (1624__SBML_DOTfSBML_DOT__peg_._539 or 1624__SBML_DOTfSBML_DOT__peg_._548).
- H2O [cytosol] + ATP [cytosol] + Pb [cytosol] -> ADP [cytosol] + Phosphate [cytosol] + H+ [cytosol] + Pb [extracellular]. Lead (Pb+2) ABC transporter, encoded by 1624__SBML_DOTfSBML_DOT__peg_._1580 or 1624__SBML_DOTfSBML_DOT__peg_._2032 or 1624__SBML_DOTfSBML_DOT__peg_._2033 or 1624__SBML_DOTfSBML_DOT__peg_._518 or 1624__SBML_DOTfSBML_DOT__peg_._970.
- Glycine [extracellular] + H+ [extracellular] <-> Glycine [cytosol] + H+ [cytosol]. glycine transport in/out via proton symport (EC 2.A.3.1.-), encoded by 1624__SBML_DOTfSBML_DOT__peg_._1103.
- H2O [cytosol] + ATP [cytosol] + L-alanylglycine [extracellular] -> ADP [cytosol] + Phosphate [cytosol] + H+ [cytosol] + L-alanylglycine [cytosol]. oligopeptide-transporting ATPase (EC 3.6.3.23, 3.A.1.5.-), encoded by 1624__SBML_DOTfSBML_DOT__peg_._1001 or 1624__SBML_DOTfSBML_DOT__peg_._1003 or 1624__SBML_DOTfSBML_DOT__peg_._1002 or (1624__SBML_DOTfSBML_DOT__peg_._1005 or 1624__SBML_DOTfSBML_DOT__peg_._1022 or 1624__SBML_DOTfSBML_DOT__peg_._1903).
- H2O [cytosol] + ATP [cytosol] + ala-L-Thr-L [extracellular] -> ADP [cytosol] + Phosphate [cytosol] + H+ [cytosol] + ala-L-Thr-L [cytosol]. Dipeptide transport via ABC system (ala-thr) (EC 3.A.1.5.-), encoded by 1624__SBML_DOTfSBML_DOT__peg_._1001 or 1624__SBML_DOTfSBML_DOT__peg_._1003 or 1624__SBML_DOTfSBML_DOT__peg_._1002 or (1624__SBML_DOTfSBML_DOT__peg_._1005 or 1624__SBML_DOTfSBML_DOT__peg_._1022 or 1624__SBML_DOTfSBML_DOT__peg_._1903).
- H2O [cytosol] + ATP [cytosol] + ala-L-glu-L [extracellular] -> ADP [cytosol] + Phosphate [cytosol] + H+ [cytosol] + ala-L-glu-L [cytosol]. Dipeptide transport via ABC system (ala-glu) (EC 3.A.1.5.-), encoded by 1624__SBML_DOTfSBML_DOT__peg_._1001 or 1624__SBML_DOTfSBML_DOT__peg_._1003 or 1624__SBML_DOTfSBML_DOT__peg_._1002 or (1624__SBML_DOTfSBML_DOT__peg_._1005 or 1624__SBML_DOTfSBML_DOT__peg_._1022 or 1624__SBML_DOTfSBML_DOT__peg_._1903).
- Phosphoenolpyruvate [cytosol] + Salicin [extracellular] <-> Pyruvate [cytosol] + Salicin-6P [cytosol]. salicin transport via PEP:Pyr PTS, encoded by (1624__SBML_DOTfSBML_DOT__peg_._1467 or 1624__SBML_DOTfSBML_DOT__peg_._2061) and (1624__SBML_DOTfSBML_DOT__peg_._1467 or 1624__SBML_DOTfSBML_DOT__peg_._2061) and (1624__SBML_DOTfSBML_DOT__peg_._1467 or 1624__SBML_DOTfSBML_DOT__peg_._2061) and 1624__SBML_DOTfSBML_DOT__peg_._2088.
- Phosphoenolpyruvate [cytosol] + GLUM [extracellular] <-> Pyruvate [cytosol] + D-Glucosamine phosphate [cytosol]. D-glucosamine transport via PEP:Pyr PTS, encoded by 1624__SBML_DOTfSBML_DOT__peg_._2088.
- Phosphoenolpyruvate [cytosol] + D-Fructose [extracellular] <-> Pyruvate [cytosol] + D-fructose-1-phosphate [cytosol]. D-fructose transport via PEP:Pyr PTS, encoded by 1624__SBML_DOTfSBML_DOT__peg_._2088 and 1624__SBML_DOTfSBML_DOT__peg_._522 and 1624__SBML_DOTfSBML_DOT__peg_._522 and 1624__SBML_DOTfSBML_DOT__peg_._522.
- Phosphoenolpyruvate [cytosol] + D-Mannitol [extracellular] <-> Pyruvate [cytosol] + D-mannitol-1-phosphate [cytosol]. mannitol transport via PEP:Pyr PTS, encoded by 1624__SBML_DOTfSBML_DOT__peg_._2088 and 1624__SBML_DOTfSBML_DOT__peg_._947 and 1624__SBML_DOTfSBML_DOT__peg_._948 and 1624__SBML_DOTfSBML_DOT__peg_._948.
- Phosphoenolpyruvate [cytosol] + Maltose [extracellular] <-> Pyruvate [cytosol] + maltose-6-phosphate [cytosol]. maltose transport via PEP:Pyr PTS, encoded by 1624__SBML_DOTfSBML_DOT__peg_._2088.
- Phosphoenolpyruvate [cytosol] + Sucrose [extracellular] <-> Pyruvate [cytosol] + 6-Phosphosucrose [cytosol]. sucrose transport via PEP:Pyr PTS, encoded by 1624__SBML_DOTfSBML_DOT__peg_._2088 and 1624__SBML_DOTfSBML_DOT__peg_._608 and 1624__SBML_DOTfSBML_DOT__peg_._608.
- Phosphoenolpyruvate [cytosol] + Dulcose [extracellular] <-> Pyruvate [cytosol] + Galactitol 1-phosphate [cytosol]. Galactitol transport via PEP:Pyr PTS, encoded by (1624__SBML_DOTfSBML_DOT__peg_._1497 or 1624__SBML_DOTfSBML_DOT__peg_._445) and 1624__SBML_DOTfSBML_DOT__peg_._1498 and 1624__SBML_DOTfSBML_DOT__peg_._1499 and 1624__SBML_DOTfSBML_DOT__peg_._2088.
- Phosphoenolpyruvate [cytosol] + N-Acetyl-D-glucosamine [extracellular] <-> Pyruvate [cytosol] + N-Acetyl-D-glucosamine 6-phosphate [cytosol]. N-Acetyl-D-glucosamine transport via PEP:Pyr PTS, encoded by 1624__SBML_DOTfSBML_DOT__peg_._2088.
- Phosphoenolpyruvate [cytosol] + Ursin [extracellular] <-> Pyruvate [cytosol] + Arbutin-6P [cytosol]. arbutin transport via PEP:Pyr PTS, encoded by (1624__SBML_DOTfSBML_DOT__peg_._1467 or 1624__SBML_DOTfSBML_DOT__peg_._2061) and (1624__SBML_DOTfSBML_DOT__peg_._1467 or 1624__SBML_DOTfSBML_DOT__peg_._2061) and (1624__SBML_DOTfSBML_DOT__peg_._1467 or 1624__SBML_DOTfSBML_DOT__peg_._2061) and 1624__SBML_DOTfSBML_DOT__peg_._2088.
- Phosphoenolpyruvate [cytosol] + Sorbitol [extracellular] <-> Pyruvate [cytosol] + Sorbitol 6-phosphate [cytosol]. D-sorbitol transport via PEP:Pyr PTS, encoded by (1624__SBML_DOTfSBML_DOT__peg_._1778 or 1624__SBML_DOTfSBML_DOT__peg_._265) and 1624__SBML_DOTfSBML_DOT__peg_._1780 and 1624__SBML_DOTfSBML_DOT__peg_._2088.
- Phosphoenolpyruvate [cytosol] + D-Mannose [extracellular] <-> Pyruvate [cytosol] + D-mannose-6-phosphate [cytosol]. D-mannose transport via PEP:Pyr PTS, encoded by (1624__SBML_DOTfSBML_DOT__peg_._1865 or 1624__SBML_DOTfSBML_DOT__peg_._583) or ((1624__SBML_DOTfSBML_DOT__peg_._1863 or 1624__SBML_DOTfSBML_DOT__peg_._585) and (1624__SBML_DOTfSBML_DOT__peg_._1863 or 1624__SBML_DOTfSBML_DOT__peg_._585) and (1624__SBML_DOTfSBML_DOT__peg_._1864 or 1624__SBML_DOTfSBML_DOT__peg_._584) and 1624__SBML_DOTfSBML_DOT__peg_._2088).
- D-Glucose [extracellular] + Phosphoenolpyruvate [cytosol] <-> Pyruvate [cytosol] + D-glucose-6-phosphate [cytosol]. D-glucose transport via PEP:Pyr PTS, encoded by 1624__SBML_DOTfSBML_DOT__peg_._2088.
- Phosphoenolpyruvate [cytosol] + TRHL [extracellular] <-> Pyruvate [cytosol] + Trehalose 6-phosphate [cytosol]. trehalose transport via PEP:Pyr PTS, encoded by 1624__SBML_DOTfSBML_DOT__peg_._1069 and 1624__SBML_DOTfSBML_DOT__peg_._1069 and 1624__SBML_DOTfSBML_DOT__peg_._2088.
- Phosphoenolpyruvate [cytosol] + CELB [extracellular] <-> Pyruvate [cytosol] + cellobiose 6-phoshate [cytosol]. cellobiose transport via PEP:Pyr PTS, encoded by 1624__SBML_DOTfSBML_DOT__peg_._1320.
- H2O [cytosol] + ATP [cytosol] + Cd2+ [cytosol] -> ADP [cytosol] + Phosphate [cytosol] + H+ [cytosol] + Cd2+ [extracellular]. Cadmium-translocating P-type ATPase (EC 3.6.3.3, 3.6.3.46, 3.A.3.-.-), encoded by 1624__SBML_DOTfSBML_DOT__peg_._1580 or 1624__SBML_DOTfSBML_DOT__peg_._2032 or 1624__SBML_DOTfSBML_DOT__peg_._2033 or 1624__SBML_DOTfSBML_DOT__peg_._518 or 1624__SBML_DOTfSBML_DOT__peg_._970.
- H2O [cytosol] -> H2O [extracellular]. H2Ot5, no gene assigned.
- L-Glutamate [extracellular] + Na+ [extracellular] <-> L-Glutamate [cytosol] + Na+ [cytosol]. Na+/glutamate symport, encoded by 1624__SBML_DOTfSBML_DOT__peg_._268.
- H+ [extracellular] + Glycerol-3-phosphate [extracellular] <-> H+ [cytosol] + Glycerol-3-phosphate [cytosol]. glycerol-3-phosphate transport in via proton symport, encoded by 1624__SBML_DOTfSBML_DOT__peg_._2307.
- H2O [cytosol] + ATP [cytosol] + Cys-Gly [extracellular] -> ADP [cytosol] + Phosphate [cytosol] + H+ [cytosol] + Cys-Gly [cytosol]. oligopeptide-transporting ATPase (EC 3.6.3.23, 3.A.1.5.-), encoded by 1624__SBML_DOTfSBML_DOT__peg_._1001 or 1624__SBML_DOTfSBML_DOT__peg_._1003 or 1624__SBML_DOTfSBML_DOT__peg_._1002 or (1624__SBML_DOTfSBML_DOT__peg_._1005 or 1624__SBML_DOTfSBML_DOT__peg_._1022 or 1624__SBML_DOTfSBML_DOT__peg_._1903).
- NH3 [extracellular] <-> NH3 [cytosol]. Ammonia transport via diffusion, encoded by 1624__SBML_DOTfSBML_DOT__peg_._145.
- H2O [cytosol] + ATP [cytosol] + Gly-Met [extracellular] -> ADP [cytosol] + Phosphate [cytosol] + H+ [cytosol] + Gly-Met [cytosol]. oligopeptide-transporting ATPase (EC 3.6.3.23, 3.A.1.5.-), encoded by 1624__SBML_DOTfSBML_DOT__peg_._1001 or 1624__SBML_DOTfSBML_DOT__peg_._1003 or 1624__SBML_DOTfSBML_DOT__peg_._1002 or (1624__SBML_DOTfSBML_DOT__peg_._1005 or 1624__SBML_DOTfSBML_DOT__peg_._1022 or 1624__SBML_DOTfSBML_DOT__peg_._1903).
- H2O [cytosol] + ATP [cytosol] + Phosphate [extracellular] <-> ADP [cytosol] + 2 Phosphate [cytosol] + H+ [cytosol]. phosphate-transporting ATPase (EC 3.6.3.27, 3.A.1.7.-, 7.3.2.1), encoded by (1624__SBML_DOTfSBML_DOT__peg_._696 or 1624__SBML_DOTfSBML_DOT__peg_._697) and 1624__SBML_DOTfSBML_DOT__peg_._698 and 1624__SBML_DOTfSBML_DOT__peg_._699 and 1624__SBML_DOTfSBML_DOT__peg_._700.
- H2O [cytosol] + ATP [cytosol] + L-Methionine [extracellular] -> ADP [cytosol] + Phosphate [cytosol] + L-Methionine [cytosol] + H+ [cytosol]. nonpolar-amino-acid-transporting ATPase (EC 3.6.3.22), encoded by (1624__SBML_DOTfSBML_DOT__peg_._538 or 1624__SBML_DOTfSBML_DOT__peg_._550) and (1624__SBML_DOTfSBML_DOT__peg_._539 or 1624__SBML_DOTfSBML_DOT__peg_._548).
- 0.5 O2 [cytosol] + 2.5 H+ [cytosol] + Ubiquinol-8 [cytosol] -> H2O [cytosol] + 2.5 H+ [extracellular] + Ubiquinone-8 [cytosol]. cytochrome oxidase bo3 (ubiquinol-8: 2.5 protons), encoded by 1624__SBML_DOTfSBML_DOT__peg_._1609 and 1624__SBML_DOTfSBML_DOT__peg_._1610.
- H2O [cytosol] + ATP [cytosol] + Zn2+ [extracellular] -> ADP [cytosol] + Phosphate [cytosol] + Zn2+ [cytosol] + H+ [cytosol]. zinc transport via ABC system (EC 3.A.1.15.-, 7.2.2.s), encoded by 1624__SBML_DOTfSBML_DOT__peg_._790.
- H2O [cytosol] + ATP [cytosol] + ala-L-asp-L [extracellular] -> ADP [cytosol] + Phosphate [cytosol] + H+ [cytosol] + ala-L-asp-L [cytosol]. oligopeptide-transporting ATPase (EC 3.6.3.23, 3.A.1.5.-), encoded by 1624__SBML_DOTfSBML_DOT__peg_._1001 or 1624__SBML_DOTfSBML_DOT__peg_._1003 or 1624__SBML_DOTfSBML_DOT__peg_._1002 or (1624__SBML_DOTfSBML_DOT__peg_._1005 or 1624__SBML_DOTfSBML_DOT__peg_._1022 or 1624__SBML_DOTfSBML_DOT__peg_._1903).
- NADH [cytosol] + 3.8 H+ [cytosol] + 2-Demethylmenaquinone 8 [cytosol] <-> NAD [cytosol] + 2.8 H+ [extracellular] + 2-Demethylmenaquinol 8 [cytosol]. NADH dehydrogenase (demethylmenaquinone-8 & 2.8 protons) (EC 1.6.5.3), encoded by 1624__SBML_DOTfSBML_DOT__peg_._956.
- H2O [cytosol] + ATP [cytosol] + Gly-Phe [extracellular] -> ADP [cytosol] + Phosphate [cytosol] + H+ [cytosol] + Gly-Phe [cytosol]. Gly-Phe ABC transporters (EC 3.A.1.5.-), encoded by 1624__SBML_DOTfSBML_DOT__peg_._1001 or 1624__SBML_DOTfSBML_DOT__peg_._1003 or 1624__SBML_DOTfSBML_DOT__peg_._1002 or (1624__SBML_DOTfSBML_DOT__peg_._1005 or 1624__SBML_DOTfSBML_DOT__peg_._1022 or 1624__SBML_DOTfSBML_DOT__peg_._1903).
- H+ [extracellular] + D-Serine [extracellular] <-> H+ [cytosol] + D-Serine [cytosol]. D-serine transport via proton symport (EC 2.A.3.1.-), encoded by 1624__SBML_DOTfSBML_DOT__peg_._1103.
- L-Serine [extracellular] + H+ [extracellular] <-> L-Serine [cytosol] + H+ [cytosol]. SERt2 (EC 2.A.42.-.-), encoded by 1624__SBML_DOTfSBML_DOT__peg_._1103.
- H2O [cytosol] + ATP [cytosol] + D-Methionine [extracellular] -> ADP [cytosol] + Phosphate [cytosol] + H+ [cytosol] + D-Methionine [cytosol]. D-methionine transport via ABC system (EC 7.4.2.j), encoded by (1624__SBML_DOTfSBML_DOT__peg_._538 or 1624__SBML_DOTfSBML_DOT__peg_._550) and (1624__SBML_DOTfSBML_DOT__peg_._539 or 1624__SBML_DOTfSBML_DOT__peg_._548).
- H2O [cytosol] + ATP [cytosol] + Butyro-betaine [extracellular] -> ADP [cytosol] + Phosphate [cytosol] + H+ [cytosol] + Butyro-betaine [cytosol]. Butyro-betaine ABC transport, encoded by 1624__SBML_DOTfSBML_DOT__peg_._1565 and 1624__SBML_DOTfSBML_DOT__peg_._1566 and 1624__SBML_DOTfSBML_DOT__peg_._1566.
- H2O [cytosol] + ATP [cytosol] + Gly-Cys [extracellular] -> ADP [cytosol] + Phosphate [cytosol] + H+ [cytosol] + Gly-Cys [cytosol]. Gly-Cys ABC transporters (EC 3.A.1.5.-), encoded by 1624__SBML_DOTfSBML_DOT__peg_._1001 or 1624__SBML_DOTfSBML_DOT__peg_._1003 or 1624__SBML_DOTfSBML_DOT__peg_._1002 or (1624__SBML_DOTfSBML_DOT__peg_._1005 or 1624__SBML_DOTfSBML_DOT__peg_._1022 or 1624__SBML_DOTfSBML_DOT__peg_._1903).
- H+ [extracellular] + XAN [extracellular] <-> H+ [cytosol] + XAN [cytosol]. Xanthine ion-coupled transport (EC 2.A.40.-.-), encoded by 1624__SBML_DOTfSBML_DOT__peg_._815.
- NADH [cytosol] + 4.5 H+ [cytosol] + Ubiquinone-8 [cytosol] <-> NAD [cytosol] + 3.5 H+ [extracellular] + Ubiquinol-8 [cytosol]. NADH dehydrogenase (ubiquinone-8 & 3.5 protons) (EC 1.6.5.3), encoded by 1624__SBML_DOTfSBML_DOT__peg_._956.
- H2O [cytosol] + ATP [cytosol] + Gly-Gln [extracellular] -> ADP [cytosol] + Phosphate [cytosol] + H+ [cytosol] + Gly-Gln [cytosol]. oligopeptide-transporting ATPase (EC 3.6.3.23, 3.A.1.5.-), encoded by 1624__SBML_DOTfSBML_DOT__peg_._1001 or 1624__SBML_DOTfSBML_DOT__peg_._1003 or 1624__SBML_DOTfSBML_DOT__peg_._1002 or (1624__SBML_DOTfSBML_DOT__peg_._1005 or 1624__SBML_DOTfSBML_DOT__peg_._1022 or 1624__SBML_DOTfSBML_DOT__peg_._1903).
- H+ [extracellular] + Riboflavin [extracellular] <-> H+ [cytosol] + Riboflavin [cytosol]. riboflavin transport in via proton symport, encoded by 1624__SBML_DOTfSBML_DOT__peg_._1292.
- H+ [extracellular] + D-Alanine [extracellular] <-> H+ [cytosol] + D-Alanine [cytosol]. D-alanine transport via proton symport (EC 2.A.3.1.-), encoded by 1624__SBML_DOTfSBML_DOT__peg_._1103 or 1624__SBML_DOTfSBML_DOT__peg_._1103.
- L-Malate [extracellular] + Na+ [extracellular] <-> L-Malate [cytosol] + Na+ [cytosol]. Na+/malate symporter, encoded by 1624__SBML_DOTfSBML_DOT__peg_._832.
- H+ [extracellular] + L-Malate [extracellular] <-> H+ [cytosol] + L-Malate [cytosol]. Maltose permease MAL31 (EC 2.A.56.-.-), encoded by 1624__SBML_DOTfSBML_DOT__peg_._832.
- L-Lysine [extracellular] + H+ [extracellular] <-> L-Lysine [cytosol] + H+ [cytosol]. L-lysine reversible transport via proton symport, encoded by 1624__SBML_DOTfSBML_DOT__peg_._499.
- H2O [cytosol] + ATP [cytosol] + BET [extracellular] -> ADP [cytosol] + Phosphate [cytosol] + H+ [cytosol] + BET [cytosol]. Glycine betaine transport via ABC system (EC 3.A.1.12.-), encoded by (1624__SBML_DOTfSBML_DOT__peg_._1565 and 1624__SBML_DOTfSBML_DOT__peg_._1566 and 1624__SBML_DOTfSBML_DOT__peg_._1566) or 1624__SBML_DOTfSBML_DOT__peg_._1565.
- H2O [cytosol] + ATP [cytosol] + Gly-Tyr [extracellular] -> ADP [cytosol] + Phosphate [cytosol] + H+ [cytosol] + Gly-Tyr [cytosol]. Gly-Try ABC transporters (EC 3.A.1.5.-), encoded by 1624__SBML_DOTfSBML_DOT__peg_._1001 or 1624__SBML_DOTfSBML_DOT__peg_._1003 or 1624__SBML_DOTfSBML_DOT__peg_._1002 or (1624__SBML_DOTfSBML_DOT__peg_._1005 or 1624__SBML_DOTfSBML_DOT__peg_._1022 or 1624__SBML_DOTfSBML_DOT__peg_._1903).
- H2O [cytosol] + ATP [cytosol] + fe3 [extracellular] -> ADP [cytosol] + Phosphate [cytosol] + H+ [cytosol] + fe3 [cytosol]. ATP phosphohydrolase (ferric-ion-transporting) (EC 3.6.3.30, 7.2.2.e), no gene assigned.
- H+ [cytosol] + Na+ [extracellular] <-> H+ [extracellular] + Na+ [cytosol]. Proton sodium antiport, encoded by 1624__SBML_DOTfSBML_DOT__peg_._1132 or 1624__SBML_DOTfSBML_DOT__peg_._959 or (1624__SBML_DOTfSBML_DOT__peg_._1298 and 1624__SBML_DOTfSBML_DOT__peg_._959).
- Mn2+ [extracellular] + H+ [extracellular] -> Mn2+ [cytosol] + H+ [cytosol]. manganese transport in via proton symport (EC 2.A.55.-.-), encoded by 1624__SBML_DOTfSBML_DOT__peg_._1331.
- Co2+ [cytosol] <-> Co2+ [extracellular]. cobalt transport in/out via permease (no H+), encoded by 1624__SBML_DOTfSBML_DOT__peg_._842.
- H2O [cytosol] + ATP [cytosol] + ARSENOBETAINE [extracellular] -> ADP [cytosol] + Phosphate [cytosol] + H+ [cytosol] + ARSENOBETAINE [cytosol]. arsenobetaine transport in via ABC system, encoded by 1624__SBML_DOTfSBML_DOT__peg_._1565 and 1624__SBML_DOTfSBML_DOT__peg_._1566 and 1624__SBML_DOTfSBML_DOT__peg_._1566.
- H2O [cytosol] + ATP [cytosol] + L-Methionine S-oxide [extracellular] -> ADP [cytosol] + Phosphate [cytosol] + H+ [cytosol] + L-Methionine S-oxide [cytosol]. L-methionine S-oxide transport via ABC system, encoded by (1624__SBML_DOTfSBML_DOT__peg_._538 or 1624__SBML_DOTfSBML_DOT__peg_._550) and (1624__SBML_DOTfSBML_DOT__peg_._539 or 1624__SBML_DOTfSBML_DOT__peg_._548).
- 2-Oxoglutarate [extracellular] + H+ [extracellular] <-> 2-Oxoglutarate [cytosol] + H+ [cytosol]. Transport of a-ketoglutarate, extracellular (EC 2.A.1.6.-), encoded by 1624__SBML_DOTfSBML_DOT__peg_._832.
- H2O [cytosol] + ATP [cytosol] + Hg2+ [cytosol] -> ADP [cytosol] + Phosphate [cytosol] + H+ [cytosol] + Hg2+ [extracellular]. Mercury (Hg+2) ABC transporter, encoded by 1624__SBML_DOTfSBML_DOT__peg_._1580 or 1624__SBML_DOTfSBML_DOT__peg_._2032 or 1624__SBML_DOTfSBML_DOT__peg_._2033 or 1624__SBML_DOTfSBML_DOT__peg_._518 or 1624__SBML_DOTfSBML_DOT__peg_._970.
- H2O [cytosol] + ATP [cytosol] + Ala-Leu [extracellular] -> ADP [cytosol] + Phosphate [cytosol] + H+ [cytosol] + Ala-Leu [cytosol]. oligopeptide-transporting ATPase (EC 3.6.3.23, 3.A.1.5.-), encoded by 1624__SBML_DOTfSBML_DOT__peg_._1001 or 1624__SBML_DOTfSBML_DOT__peg_._1003 or 1624__SBML_DOTfSBML_DOT__peg_._1002 or (1624__SBML_DOTfSBML_DOT__peg_._1005 or 1624__SBML_DOTfSBML_DOT__peg_._1022 or 1624__SBML_DOTfSBML_DOT__peg_._1903).
- H2O [cytosol] + ATP [cytosol] + gly-asp-L [extracellular] -> ADP [cytosol] + Phosphate [cytosol] + H+ [cytosol] + gly-asp-L [cytosol]. oligopeptide-transporting ATPase (EC 3.6.3.23), encoded by 1624__SBML_DOTfSBML_DOT__peg_._1001 or 1624__SBML_DOTfSBML_DOT__peg_._1003 or 1624__SBML_DOTfSBML_DOT__peg_._1002 or (1624__SBML_DOTfSBML_DOT__peg_._1005 or 1624__SBML_DOTfSBML_DOT__peg_._1022 or 1624__SBML_DOTfSBML_DOT__peg_._1903).
- H+ [extracellular] + HYXN [extracellular] <-> H+ [cytosol] + HYXN [cytosol]. Hypoxanthine ion-coupled transport, encoded by 1624__SBML_DOTfSBML_DOT__peg_._1921.
- H2O [cytosol] + ATP [cytosol] + crotonobetaine [extracellular] -> ADP [cytosol] + Phosphate [cytosol] + H+ [cytosol] + crotonobetaine [cytosol]. Crotono-betaine ABC transport, encoded by 1624__SBML_DOTfSBML_DOT__peg_._1565 and 1624__SBML_DOTfSBML_DOT__peg_._1566 and 1624__SBML_DOTfSBML_DOT__peg_._1566.
- H2O [cytosol] + ATP [cytosol] + gly-pro-L [extracellular] -> ADP [cytosol] + Phosphate [cytosol] + H+ [cytosol] + gly-pro-L [cytosol]. Dipeptide transport via ABC system (gly-pro-L) (EC 3.A.1.5.-), encoded by 1624__SBML_DOTfSBML_DOT__peg_._1001 or 1624__SBML_DOTfSBML_DOT__peg_._1003 or 1624__SBML_DOTfSBML_DOT__peg_._1002 or (1624__SBML_DOTfSBML_DOT__peg_._1005 or 1624__SBML_DOTfSBML_DOT__peg_._1022 or 1624__SBML_DOTfSBML_DOT__peg_._1903).
- H2O [cytosol] + ATP [cytosol] + Gly-Leu [extracellular] -> ADP [cytosol] + Phosphate [cytosol] + H+ [cytosol] + Gly-Leu [cytosol]. Gly-Leu ABC transporters (EC 3.A.1.5.-), encoded by 1624__SBML_DOTfSBML_DOT__peg_._1001 or 1624__SBML_DOTfSBML_DOT__peg_._1003 or 1624__SBML_DOTfSBML_DOT__peg_._1002 or (1624__SBML_DOTfSBML_DOT__peg_._1005 or 1624__SBML_DOTfSBML_DOT__peg_._1022 or 1624__SBML_DOTfSBML_DOT__peg_._1903).
- H2O [cytosol] + ATP [cytosol] + BIOT [extracellular] -> ADP [cytosol] + Phosphate [cytosol] + H+ [cytosol] + BIOT [cytosol]. Biotin ABC transporter, encoded by 1624__SBML_DOTfSBML_DOT__peg_._600.
- O2 [extracellular] <-> O2 [cytosol]. O2 transport via diffusion, no gene assigned.
- H2O [cytosol] + ATP [cytosol] + gly-glu-L [extracellular] -> ADP [cytosol] + Phosphate [cytosol] + H+ [cytosol] + gly-glu-L [cytosol]. Dipeptide transport via ABC system (gly-glu), encoded by 1624__SBML_DOTfSBML_DOT__peg_._1001 or 1624__SBML_DOTfSBML_DOT__peg_._1003 or 1624__SBML_DOTfSBML_DOT__peg_._1002 or (1624__SBML_DOTfSBML_DOT__peg_._1005 or 1624__SBML_DOTfSBML_DOT__peg_._1022 or 1624__SBML_DOTfSBML_DOT__peg_._1903).
- H2O [cytosol] + ATP [cytosol] + Ala-Gln [extracellular] -> ADP [cytosol] + Phosphate [cytosol] + H+ [cytosol] + Ala-Gln [cytosol]. oligopeptide-transporting ATPase (EC 3.6.3.23, 3.A.1.5.-), encoded by 1624__SBML_DOTfSBML_DOT__peg_._1001 or 1624__SBML_DOTfSBML_DOT__peg_._1003 or 1624__SBML_DOTfSBML_DOT__peg_._1002 or (1624__SBML_DOTfSBML_DOT__peg_._1005 or 1624__SBML_DOTfSBML_DOT__peg_._1022 or 1624__SBML_DOTfSBML_DOT__peg_._1903).
- H+ [extracellular] + Uracil [extracellular] <-> H+ [cytosol] + Uracil [cytosol]. Uracil permease (EC 2.A.40.-.-), encoded by 1624__SBML_DOTfSBML_DOT__peg_._41.
- H2O [cytosol] + ATP [cytosol] + met-L-ala-L [extracellular] -> ADP [cytosol] + Phosphate [cytosol] + H+ [cytosol] + met-L-ala-L [cytosol]. Dipeptide transport via ABC system (met-ala) (EC 3.A.1.5.-), encoded by 1624__SBML_DOTfSBML_DOT__peg_._1001 or 1624__SBML_DOTfSBML_DOT__peg_._1003 or 1624__SBML_DOTfSBML_DOT__peg_._1002 or (1624__SBML_DOTfSBML_DOT__peg_._1005 or 1624__SBML_DOTfSBML_DOT__peg_._1022 or 1624__SBML_DOTfSBML_DOT__peg_._1903).
- H2O [cytosol] + ATP [cytosol] + gly-asn-L [extracellular] -> ADP [cytosol] + Phosphate [cytosol] + H+ [cytosol] + gly-asn-L [cytosol]. Dipeptide transport via ABC system (gly-asn) (EC 3.A.1.5.-), encoded by 1624__SBML_DOTfSBML_DOT__peg_._1001 or 1624__SBML_DOTfSBML_DOT__peg_._1003 or 1624__SBML_DOTfSBML_DOT__peg_._1002 or (1624__SBML_DOTfSBML_DOT__peg_._1005 or 1624__SBML_DOTfSBML_DOT__peg_._1022 or 1624__SBML_DOTfSBML_DOT__peg_._1903).
- K+ [extracellular] <-> K+ [cytosol]. Potassium uptake (EC 1.A.1.-.-), encoded by 1624__SBML_DOTfSBML_DOT__peg_._740.
- H2O [cytosol] + ATP [cytosol] + Ala-His [extracellular] -> ADP [cytosol] + Phosphate [cytosol] + H+ [cytosol] + Ala-His [cytosol]. oligopeptide-transporting ATPase (EC 3.6.3.23, 3.A.1.5.-), encoded by 1624__SBML_DOTfSBML_DOT__peg_._1001 or 1624__SBML_DOTfSBML_DOT__peg_._1003 or 1624__SBML_DOTfSBML_DOT__peg_._1002 or (1624__SBML_DOTfSBML_DOT__peg_._1005 or 1624__SBML_DOTfSBML_DOT__peg_._1022 or 1624__SBML_DOTfSBML_DOT__peg_._1903).
- CO2 [extracellular] <-> CO2 [cytosol]. CO2 transporter via diffusion, no gene assigned.
- H2O [cytosol] + ATP [cytosol] + L-Isoleucine [extracellular] -> ADP [cytosol] + Phosphate [cytosol] + H+ [cytosol] + L-Isoleucine [cytosol]. nonpolar-amino-acid-transporting ATPase (EC 3.6.3.22), no gene assigned.
- H+ [extracellular] + Folate [extracellular] -> H+ [cytosol] + Folate [cytosol]. folate transport via proton simport, no gene assigned.
- H+ [extracellular] + ocdca [extracellular] -> H+ [cytosol] + ocdca [cytosol]. Octadecanoate transport via proton symport, no gene assigned.
- Nicotinamide ribonucleotide [extracellular] -> Nicotinamide ribonucleotide [cytosol]. NMN permease, no gene assigned.
- H2O [cytosol] + ATP [cytosol] + L-Valine [extracellular] -> ADP [cytosol] + Phosphate [cytosol] + H+ [cytosol] + L-Valine [cytosol]. nonpolar-amino-acid-transporting ATPase (EC 3.6.3.22), no gene assigned.
- Sulfate [extracellular] + H+ [extracellular] -> Sulfate [cytosol] + H+ [cytosol]. sulfate transport in via proton symport (EC 2.A.53.-.-), no gene assigned.
- H2O [cytosol] + ATP [cytosol] + Heme [extracellular] -> ADP [cytosol] + Phosphate [cytosol] + Heme [cytosol] + H+ [cytosol]. Heme transport via ABC system, no gene assigned.
- PAN [extracellular] + Na+ [extracellular] -> PAN [cytosol] + Na+ [cytosol]. Pantothenate sodium symporter, no gene assigned.
- Lanosterol [extracellular] -> Lanosterol [cytosol]. ATP-dependent permease AUS1, no gene assigned.
- H+ [extracellular] + Thiamin [extracellular] -> H+ [cytosol] + Thiamin [cytosol]. Thiamine transporter, no gene assigned.
- Ca2+ [extracellular] + H+ [cytosol] -> Ca2+ [cytosol] + H+ [extracellular]. calcium transport in/out via proton antiporter (EC 2.A.19.-.-), no gene assigned.
- L-Tryptophan [extracellular] + H+ [extracellular] -> L-Tryptophan [cytosol] + H+ [cytosol]. L-tryptophan transport in via proton symport (EC 2.A.3.1.-), no gene assigned.
- Menaquinone 7 [extracellular] -> Menaquinone 7 [cytosol]. Menaquinone transport, no gene assigned.
- H2O [cytosol] + ATP [cytosol] + Spermidine [extracellular] -> ADP [cytosol] + Phosphate [cytosol] + H+ [cytosol] + Spermidine [cytosol]. spermidine transport via ABC system (EC 3.6.3.31), no gene assigned.
- Cl- [extracellular] -> Cl- [cytosol]. chlorideion transport out via diffusion, no gene assigned.
- H2O [cytosol] + ATP [cytosol] + Cu2+ [extracellular] -> ADP [cytosol] + Phosphate [cytosol] + Cu2+ [cytosol] + H+ [cytosol]. Copper transport via ABC system, encoded by 1624__SBML_DOTfSBML_DOT__peg_._1010 or 1624__SBML_DOTfSBML_DOT__peg_._1580 or 1624__SBML_DOTfSBML_DOT__peg_._2032 or 1624__SBML_DOTfSBML_DOT__peg_._2033 or 1624__SBML_DOTfSBML_DOT__peg_._2045 or 1624__SBML_DOTfSBML_DOT__peg_._518 or 1624__SBML_DOTfSBML_DOT__peg_._970.
- H2O [cytosol] + ATP [cytosol] + Cu2+ [cytosol] -> ADP [cytosol] + Phosphate [cytosol] + Cu2+ [extracellular] + H+ [cytosol]. Copper-transporting ATPase (EC 3.6.3.-, 3.6.3.4, 3.A.3.-.-), encoded by 1624__SBML_DOTfSBML_DOT__peg_._1010 or 1624__SBML_DOTfSBML_DOT__peg_._1580 or 1624__SBML_DOTfSBML_DOT__peg_._2032 or 1624__SBML_DOTfSBML_DOT__peg_._2033 or 1624__SBML_DOTfSBML_DOT__peg_._2045 or 1624__SBML_DOTfSBML_DOT__peg_._518 or 1624__SBML_DOTfSBML_DOT__peg_._970.
- NADH [cytosol] + 3 H+ [cytosol] + Menaquinone 8 [cytosol] -> NAD [cytosol] + 2 H+ [extracellular] + Menaquinol 8 [cytosol]. NADH dehydrogenase (menaquinone-8 & 2 protons) (EC 1.6.5.3), encoded by 1624__SBML_DOTfSBML_DOT__peg_._956.
- 0.5 O2 [cytosol] + 2 H+ [cytosol] + Menaquinol 8 [cytosol] -> H2O [cytosol] + 2 H+ [extracellular] + Menaquinone 8 [cytosol]. cytochrome oxidase bd (menaquinol-8: 2 protons), encoded by 1624__SBML_DOTfSBML_DOT__peg_._1610 or 1624__SBML_DOTfSBML_DOT__peg_._1609.
- H2O [cytosol] + ATP [cytosol] + Mg [extracellular] -> ADP [cytosol] + Phosphate [cytosol] + H+ [cytosol] + Mg [cytosol]. Mg2+-importing ATPase (EC 3.6.3.2, 7.2.2.m), no gene assigned.
- Mg [cytosol] <-> Mg [extracellular]. magnesium transport in/out via permease (no H+) (EC 1.A.35.-.-), encoded by 1624__SBML_DOTfSBML_DOT__peg_._842.

Subsystem: Transport